AGORA2 Clostridioides difficile ATCC 43255: Beta-alanine metabolism
Organism: Clostridioides difficile ATCC 43255
8 reactions and 15 genes.

1. 2,3-diaminopropanoate ammonia-lyase
   2,3-diaminopropionate + Water <=> 2 Ammonium + Pyruvate  (cytosol)
   Genes: ilvA

2. N-(D-1-carboxyethyl)-beta-alanine:NAD+ oxidoreductase(beta-alanine-forming)
   beta-Alanopine + Water + Nicotinamide adenine dinucleotide <=> beta-alanine + proton + Nicotinamide adenine dinucleotide - reduced + Pyruvate  (cytosol)
   Genes: UAB_RS02000000220855 or KNZ77_RS16830 or WP_009898070.1

3. beta-Alanyl-N(pai)-methyl-L-histidine hydrolase
   Anserine + Water <=> 3-Methylhistidine + beta-alanine  (cytosol)
   Genes: KNZ77_RS11520

4. N-Acetyl-beta-alanine amidohydrolase
   Water + N-Acetyl-beta-alanine <=> Acetate + beta-alanine  (cytosol)
   Genes: WP_009902217.1 or WP_032506935.1 or UAB_RS0205790 or UAB_RS0218570

5. Aminobutyraldehyde Dehydrogenase, EC 1.2.1.-, 1.2.1.19, 1.2.1.3
   4-Aminobutanal + Water + Nicotinamide adenine dinucleotide => 4-Aminobutanoate + 2 proton + Nicotinamide adenine dinucleotide - reduced  (cytosol)
   Genes: (UAB_RS0212230 or WP_009903082.1) or (UAB_RS0217495 or KNZ77_RS16025)
   Rhea 19108; KEGG R02549; MetaNetX MNXR95191

6. 4-Aminobutyraldehyde:nad[c]+ oxidoreductase, EC 1.2.1.3
   4-Aminobutanal + Water + Nicotinamide adenine dinucleotide phosphate <=> 4-Aminobutanoate + 2 proton + Nicotinamide adenine dinucleotide phosphate - reduced  (cytosol)
   Genes: UAB_RS0212230 or WP_009903082.1
   MetaNetX MNXR14923

7. beta-Alanyl-CoA cmmonia-lyase
   beta-Alanyl-CoA <=> proton + Ammonium + acryloyl-CoA(4-)  (cytosol)
   Genes: WP_009897688.1 or UAB_RS0213765

8. Beta-Aminopropion Aldehyde:NAD+ Oxidoreductase
   beta-Aminopropion aldehyde + Water + Nicotinamide adenine dinucleotide => beta-alanine + 2 proton + Nicotinamide adenine dinucleotide - reduced  (cytosol)
   Genes: UAB_RS0212230 or WP_009903082.1
   MetaNetX MNXR95891